Beta-alanine metabolism in Salmonella enterica subsp enterica serovar Enteritidis str 648905 5 18
Subsystem of AGORA2 Salmonella enterica subsp enterica serovar Enteritidis str 648905 5 18, a genome-scale metabolic model of Salmonella enterica subsp enterica serovar Enteritidis str 648905 5 18, version 2.01. It holds 9 reactions and 18 genes.

- trimethylenediaminium + Water + O2 → beta-Aminopropion aldehyde + Hydrogen peroxide + Ammonium in the cytosol. 1, 3-Diaminopropane:Oxygen Oxidoreductase (Deaminating), encoded by WP_001094307.1.
- beta-Aminopropion aldehyde + Water + Nicotinamide adenine dinucleotide → beta-alanine + 2 proton + Nicotinamide adenine dinucleotide - reduced in the cytosol. Beta-Aminopropion Aldehyde:NAD+ Oxidoreductase, encoded by WP_001097684.1 or SEEE5518_RS35060 or WP_000153505.1 or WP_001286397.1 or WP_000183988.1.
- Anserine + Water ⇌ 3-Methylhistidine + beta-alanine in the cytosol. beta-Alanyl-N(pai)-methyl-L-histidine hydrolase, encoded by WP_000444529.1.
- beta-Alanopine + Water + Nicotinamide adenine dinucleotide ⇌ beta-alanine + proton + Nicotinamide adenine dinucleotide - reduced + Pyruvate in the cytosol. N-(D-1-carboxyethyl)-beta-alanine:NAD+ oxidoreductase(beta-alanine-forming), encoded by SEEE5518_RS26115 or WP_000624379.1.
- Water + N-Acetyl-beta-alanine ⇌ Acetate + beta-alanine in the cytosol. N-Acetyl-beta-alanine amidohydrolase, encoded by WP_000271186.1 or SEEE5518_RS24305.
- 4-Aminobutanal + Water + Nicotinamide adenine dinucleotide → 4-Aminobutanoate + 2 proton + Nicotinamide adenine dinucleotide - reduced in the cytosol. Aminobutyraldehyde Dehydrogenase (EC 1.2.1.-, 1.2.1.19, 1.2.1.3), encoded by (WP_001286397.1 or WP_000183988.1 or WP_001097684.1 or SEEE5518_RS35060 or WP_000153505.1) or SEEE5518_RS33725 or (WP_001289141.1 or WP_000799940.1 or SEEE5518_RS44535).
- 4-Aminobutanal + Water + Nicotinamide adenine dinucleotide phosphate ⇌ 4-Aminobutanoate + 2 proton + Nicotinamide adenine dinucleotide phosphate - reduced in the cytosol. 4-Aminobutyraldehyde:nad[c]+ oxidoreductase (EC 1.2.1.3), encoded by WP_000183988.1 or WP_001286397.1 or WP_000153505.1 or SEEE5518_RS35060 or WP_001097684.1.
- L-aspartate + proton → beta-alanine + Carbon dioxide in the cytosol. Aspartate 1-Decarboxylase (EC 4.1.1.11, 4.1.1.15), encoded by 984228.3.345.peg.
- beta-Alanyl-CoA ⇌ proton + Ammonium + acryloyl-CoA(4-) in the cytosol. beta-Alanyl-CoA cmmonia-lyase, encoded by SEEE5518_RS32500 or WP_001230062.1.